Pentose phosphate pathway in Wolbachia endosymbiont of Drosophila simulans wNo
Subsystem of KBase model GCF_000376585.1, a genome-scale metabolic model of Wolbachia endosymbiont of Drosophila simulans wNo. It holds 6 reactions and 4 genes.
The model file names no subsystems; reactions are grouped by the subsystem or pathway that their identifiers have in BiGG, VMH, KEGG or MetaCyc, so a group may be only a fragment of its pathway.

1. sedoheptulose-7-phosphate:D-glyceraldehyde-3-phosphate glyceronetransferase, EC 2.2.1.2
   Glyceraldehyde3-phosphate + Sedoheptulose7-phosphate <=> D-fructose-6-phosphate + D-Erythrose4-phosphate  (cytosol)
   Genes: WNO_RS04250

2. Sedoheptulose-7-phosphate:D-glyceraldehyde-3-phosphate glycolaldehyde transferase, EC 2.2.1.1
   Glyceraldehyde3-phosphate + Sedoheptulose7-phosphate <=> ribose-5-phosphate + D-Xylulose5-phosphate  (cytosol)
   Genes: WNO_RS05800

3. ATP:D-ribose-5-phosphate diphosphotransferase, EC 2.7.6.1
   ATP + ribose-5-phosphate <=> AMP + H+ + PRPP  (cytosol)
   Genes: WNO_RS05805

4. D-Ribulose-5-phosphate 3-epimerase, EC 5.1.3.1
   D-Ribulose5-phosphate <=> D-Xylulose5-phosphate  (cytosol)
   Genes: WNO_RS02550

5. D-arabino-hex-3-ulose-6-phosphate formaldehyde-lyase (D-ribulose-5-phosphate-forming), EC 4.1.2.43
   D-arabino-6-Phospho-hex-3-ulose => Formaldehyde + D-Ribulose5-phosphate  (cytosol)

6. D-ribose-5-phosphate aldose-ketose-isomerase, EC 5.3.1.6
   D-Ribulose5-phosphate => ribose-5-phosphate  (cytosol)

Genes: WNO_RS02550, WNO_RS04250, WNO_RS05805, WNO_RS05800